# Integrated stress response (ISR) signaling pathway - Vibrio cholerae O49 1154-74
KEGG pathway vcx04156
Organism: Vibrio cholerae O49 1154-74 (Prokaryotes > Bacteria > other Gammaproteobacteria > Vibrio)
Genes are placed on KEGG's reference pathway by orthology. The organism may not use every step.
Class: Cellular Processes > Cell growth and death

Genes
* VAA049_2762: hsp90 family protein [K04079]
* VAA049_3051: tRNA-Met [K14230]
* VAA049_3178: tRNA-Met [K14230]
* VAA049_3343: tRNA-Met [K14230]
* VAA049_3344: tRNA-Met [K14230]
* VAA049_3345: tRNA-Met [K14230]
* VAA049_3347: tRNA-Met [K14230]
* VAA049_695: tRNA-Met [K14230]
* VAA049_702: tRNA-Met [K14230]
* VAA049_706: tRNA-Met [K14230]
* dnaK (VAA049_2881): chaperone protein DnaK [K04043]
* groL (VAA049_2153): chaperonin GroL [K04077; EC 5.6.1.7]
* groL (VAA049_239): chaperonin GroL [K04077; EC 5.6.1.7]
